Automatically generated from KEGG database (eljungqvist/eciGEL): Tryptophan metabolism
Organism: an organism or community that the file does not name
7 reactions and 4 genes.

1. Indole-3-acetamide amidohydrolase, EC 3.5.1.4, 3.5.1.-
   H2O + (Indol-3-yl)acetamide + 1.49316 prot_AKU27004.1 -> Ammonia + H+ + Indole-3-acetate  (cytosol)
   Genes: IB49_11830
   Note: Included by getKEGGModelForOrganism (using HMMs)

2. Indole-3-acetamide amidohydrolase, EC 3.5.1.4, 3.5.1.-
   H2O + (Indol-3-yl)acetamide + 0.787511 prot_AKU25617.1 -> Ammonia + H+ + Indole-3-acetate  (cytosol)
   Genes: IB49_03125
   Note: Included by getKEGGModelForOrganism (using HMMs)

3. 2-Aminomuconate semialdehyde:NAD+ 6-oxidoreductase, EC 1.2.1.32
   H2O + NAD+ + 2-Aminomuconate semialdehyde + 0.120071 prot_AKU26059.1 -> NADH + H+ + 2-Aminomuconate  (cytosol)
   Genes: IB49_05715
   Note: Included by getKEGGModelForOrganism (using HMMs)

4. 5-Hydroxyindoleacetaldehyde:NAD+ oxidoreductase, EC 1.2.1.3
   H2O + NAD+ + 5-Hydroxyindoleacetaldehyde + 0.833953 prot_AKU26059.1 -> NADH + 2 H+ + 5-Hydroxyindoleacetate  (cytosol)
   Genes: IB49_05715
   Note: Included by getKEGGModelForOrganism (using HMMs)

5. 3-(indol-3-yl)pyruvate carboxy-lyase [(2-indol-3-yl)acetaldehyde-forming], EC 4.1.1.43, 4.1.1.74
   H+ + Indolepyruvate + 0.278735 prot_AKU27084.1 -> CO2 + Indole-3-acetaldehyde  (cytosol)
   Genes: IB49_12360
   Note: Included by getKEGGModelForOrganism (using HMMs)

6. 3-(indol-3-yl)pyruvate carboxy-lyase [(2-indol-3-yl)acetaldehyde-forming] (reversible), EC 4.1.1.43, 4.1.1.74
   CO2 + Indole-3-acetaldehyde + 1.30391 prot_AKU27084.1 -> H+ + Indolepyruvate  (cytosol)
   Genes: IB49_12360
   Note: Included by getKEGGModelForOrganism (using HMMs)

7. Indole-3-acetaldehyde:NAD+ oxidoreductase, EC 1.2.1.3
   H2O + NAD+ + Indole-3-acetaldehyde + 0.067917 prot_AKU26059.1 -> NADH + 2 H+ + Indole-3-acetate  (cytosol)
   Genes: IB49_05715
   Note: Included by getKEGGModelForOrganism (using HMMs)